AGORA 1.03 Methyloversatilis universalis Fam50001: Nucleotide interconversion
Organism: Methyloversatilis universalis Fam50001
51 reactions and 39 genes.

1. Adenylate Kinase (ADK1), EC 2.7.4.3
   AMP + ATP <-> 2 ADP  (cytosol)
   Genes: g.216519.CDS.626

2. Adenylate Cyclase (ADNCYC), EC 4.6.1.1
   ATP -> 3,5-cyclic AMP(1-) + Diphosphate  (cytosol)
   Genes: (g.216519.CDS.3018 or g.216519.CDS.3021 or g.216519.CDS.3165 or g.216519.CDS.2803 or g.216519.CDS.1221) or (g.216519.CDS.3021 or g.216519.CDS.3165 or g.216519.CDS.3018 or g.216519.CDS.2803 or g.216519.CDS.1221)

3. ADPribose Diphosphatase (ADPRDP), EC 3.6.1.13
   ADPribose + Water -> AMP + 2 proton + alpha-D-Ribose 5-phosphate  (cytosol)
   Genes: g.216519.CDS.1207

4. Adenosine Monophosphate Deaminase (AMPDA), EC 3.5.4.17, 3.5.4.6
   AMP + Water + proton -> IMP + Ammonium  (cytosol)
   Genes: g.216519.CDS.2842

5. Adenylosuccinate Synthase (ADSS), EC 6.3.4.4
   L-aspartate(1-) + GTP + IMP -> N6-(1,2-Dicarboxyethyl)-AMP + GDP + 2 proton + hydrogenphosphate  (cytosol)
   Genes: g.216519.CDS.1370

6. IMP Dehydrogenase (IMPD), EC 1.1.1.205
   Water + IMP + Nicotinamide adenine dinucleotide -> proton + Nicotinamide adenine dinucleotide - reduced + Xanthosine 5-phosphate  (cytosol)
   Genes: g.216519.CDS.1511 or g.216519.CDS.3307

7. GMP Synthase (GMPS2), EC 6.3.5.2
   ATP + L-glutamine + Water + Xanthosine 5-phosphate -> AMP + L-glutamate(1-) + GMP + 2 proton + Diphosphate  (cytosol)
   Genes: g.216519.CDS.1655

8. Guanylate Kinase (GMP:ATP) (GK1), EC 2.7.4.8
   ATP + GMP <-> ADP + GDP  (cytosol)
   Genes: g.216519.CDS.3375 or g.216519.CDS.3375

9. guanylate kinase (GMPdATP) (GK2), EC 2.7.4.8
   dATP + GMP <-> dADP + GDP  (cytosol)
   Genes: g.216519.CDS.3375

10. Nucleoside-Diphosphate Kinase (ATP:dADP) (NDPK8), EC 2.7.4.6
   ATP + dADP <-> ADP + dATP  (cytosol)
   Genes: g.216519.CDS.1919

11. ATP:AMP Phosphotransferase Ec:2.7.4.11 (r0345)
   ATP + dAMP(2-) <-> ADP + dADP  (cytosol)
   Genes: g.216519.CDS.626

12. 5-Nucleotidase (GMP) (NTD9), EC 3.1.3.5
   GMP + Water -> Guanosine + hydrogenphosphate  (cytosol)
   Genes: g.216519.CDS.3754

13. Guanosine Aminohydrolase (r1384), EC 3.5.4.15
   Guanosine + Water + proton <-> Ammonium + xanthosine  (cytosol)
   Genes: g.216519.CDS.3750

14. 5-Nucleotidase (XMP) (NTD10), EC 3.1.3.5
   Water + Xanthosine 5-phosphate -> hydrogenphosphate + xanthosine  (cytosol)
   Genes: g.216519.CDS.3754

15. Ap4A hydrolase (AP4AH), EC 3.6.1.41
   P(1),P(4)-bis(5-adenosyl) tetraphosphate(4-) + Water -> 2 ADP + 2 proton  (cytosol)
   Genes: g.216519.CDS.2393

16. 3, 5-Bisphosphate Nucleotidase (BPNT), EC 3.1.3.7, 3.1.3.97
   Water + adenosine 3,5-bismonophosphate(4-) -> AMP + hydrogenphosphate  (cytosol)
   Genes: g.216519.CDS.1553

17. Cytidylate Kinase (CMP) (CYTK1), EC 2.7.4.14, 2.7.4.25
   ATP + CMP <-> ADP + CDP  (cytosol)
   Genes: g.216519.CDS.901

18. Nucleoside-Diphosphate Kinase (ATP:CDP) (NDPK3), EC 2.7.4.6
   ATP + CDP <-> ADP + CTP  (cytosol)
   Genes: g.216519.CDS.1919

19. dCTP deaminase (DCTPD2), EC 3.5.4.13
   CTP + Water + proton -> Ammonium + UTP  (cytosol)
   Genes: g.216519.CDS.3603

20. CTP Synthase (NH3) (CTPS1), EC 6.3.4.2
   ATP + Ammonium + UTP -> ADP + CTP + 2 proton + hydrogenphosphate  (cytosol)
   Genes: g.216519.CDS.1658 or g.216519.CDS.600

21. Nucleoside-Diphosphate Kinase (ATP:UDP) (NDPK2), EC 2.7.4.6
   ATP + UDP <-> ADP + UTP  (cytosol)
   Genes: g.216519.CDS.1919

22. Ribonucleoside-Diphosphate Reductase (CDP) (RNDR3), EC 1.17.4.1
   CDP + Reduced thioredoxin -> dCDP + Water + Oxidized thioredoxin  (cytosol)
   Genes: g.216519.CDS.1083 or g.216519.CDS.1276

23. Cytidylate Kinase (dCMP) (CYTK2), EC 2.7.4.13, 2.7.4.14, 2.7.4.25
   ATP + dCMP <-> ADP + dCDP  (cytosol)
   Genes: g.216519.CDS.901

24. Nucleoside-Diphosphate Kinase (ATP:dCDP) (NDPK7), EC 2.7.4.6
   ATP + dCDP <-> ADP + dCTP  (cytosol)
   Genes: g.216519.CDS.1919

25. dCTP deaminase (DCTPD), EC 3.5.4.13
   dCTP + Water + proton -> dUTP + Ammonium  (cytosol)
   Genes: g.216519.CDS.3603

26. Nucleoside-Diphosphate Kinase (ATP:dUDP) (NDPK6), EC 2.7.4.6
   ATP + dUDP <-> ADP + dUTP  (cytosol)
   Genes: g.216519.CDS.1919

27. Nucleoside-Diphosphate Kinase (ATP:GDP) (NDPK1), EC 2.7.4.6
   ATP + GDP <-> ADP + GTP  (cytosol)
   Genes: g.216519.CDS.1919

28. 5-Nucleotidase (AMP) (NTD7), EC 3.1.3.5
   AMP + Water -> Adenosine + hydrogenphosphate  (cytosol)
   Genes: g.216519.CDS.3754

29. Adenosine Kinase (ADNK1), EC 2.7.1.20, 2.7.1.74
   Adenosine + ATP -> ADP + AMP + proton  (cytosol)
   Genes: g.216519.CDS.2157

30. guanosine-3,5-bis(diphosphate) 3-diphosphatase (PPGPPDP), EC 3.1.7.2
   Water + Guanosine 3,5-bis(diphosphate) -> GDP + Diphosphate  (cytosol)
   Genes: g.216519.CDS.3779

31. Ribonucleoside-Diphosphate Reductase (ADP) (RNDR1), EC 1.17.4.1
   ADP + Reduced thioredoxin -> dADP + Water + Oxidized thioredoxin  (cytosol)
   Genes: g.216519.CDS.1083 or g.216519.CDS.1276

32. Ribonucleoside-Diphosphate Reductase (GDP) (RNDR2), EC 1.17.4.1
   GDP + Reduced thioredoxin -> dGDP + Water + Oxidized thioredoxin  (cytosol)
   Genes: g.216519.CDS.1083 or g.216519.CDS.1276

33. Deoxyguanylate Kinase (dGMP:ATP) (DGK1), EC 2.7.4.12, 2.7.4.13, 2.7.4.8
   ATP + dGMP <-> ADP + dGDP  (cytosol)
   Genes: g.216519.CDS.3375 or g.216519.CDS.3375

34. Nucleoside-Diphosphate Kinase (ATP:dGDP) (NDPK5), EC 2.7.4.6
   ATP + dGDP <-> ADP + dGTP  (cytosol)
   Genes: g.216519.CDS.1919

35. Nucleoside triphosphate tripolyhydrolase (NTPTP1), EC 3.1.5.1
   dGTP + Water -> Deoxyguanosine + triphosphate(5-)  (cytosol)
   Genes: g.216519.CDS.3687

36. ATP:Deoxyguanosine 5-Phosphotransferase (r0456)
   ATP + Deoxyguanosine -> ADP + dGMP + proton  (cytosol)
   Genes: (g.216519.CDS.1469 and g.216519.CDS.1469) or g.216519.CDS.1469

37. 5-Nucleotidase (dGMP) (NTD8), EC 3.1.3.5, 3.1.3.89
   dGMP + Water -> Deoxyguanosine + hydrogenphosphate  (cytosol)
   Genes: g.216519.CDS.3754

38. adenylate kinase (Inorganic triphosphate) (ADK2), EC 2.7.4.3
   AMP + triphosphate(5-) <-> ADP + Diphosphate  (cytosol)
   Genes: g.216519.CDS.626

39. Ribonucleoside-Diphosphate Reductase (UDP) (RNDR4), EC 1.17.4.1
   Reduced thioredoxin + UDP -> dUDP + Water + Oxidized thioredoxin  (cytosol)
   Genes: g.216519.CDS.1083 or g.216519.CDS.1276

40. ATP:dUMP Phosphotransferase (URIDK3)
   ATP + dUMP <-> ADP + dUDP  (cytosol)
   Genes: g.216519.CDS.722 or g.216519.CDS.3375

41. Sulfate Adenylyltransferase (SADT), EC 2.7.7.4
   ATP + proton + sulfate -> 5-adenylyl sulfate(2-) + Diphosphate  (cytosol)
   Genes: g.216519.CDS.1031 or (g.216519.CDS.1146 or g.216519.CDS.1223 or g.216519.CDS.1488) or (g.216519.CDS.1478 or g.216519.CDS.1229 or g.216519.CDS.1254)

42. Adenylyl-Sulfate Kinase (ADSK), EC 2.7.1.25
   5-adenylyl sulfate(2-) + ATP -> ADP + proton + Phosphoadenosine phosphosulfate  (cytosol)
   Genes: g.216519.CDS.1254 or g.216519.CDS.1229

43. Thymidine Kinase (ATP:Thymidine) (TMDK1), EC 2.7.1.145, 2.7.1.21
   ATP + Thymidine -> ADP + dTMP + proton  (cytosol)

44. DTMP Kinase (DTMPK), EC 2.7.4.12, 2.7.4.13, 2.7.4.9
   ATP + dTMP -> ADP + dTDP  (cytosol)
   Genes: g.216519.CDS.1226 or g.216519.CDS.2079

45. Nucleoside-Diphosphate Kinase (ATP:dTDP) (NDPK4), EC 2.7.4.6
   ATP + dTDP <-> ADP + dTTP  (cytosol)
   Genes: g.216519.CDS.1919

46. Thymidylate Synthase (TMDS), EC 2.1.1.45
   dUMP + 5,10-Methylenetetrahydrofolate -> 7,8-Dihydrofolate + dTMP  (cytosol)
   Genes: g.216519.CDS.3178

47. UMP Kinase (UMPK), EC 2.7.4.14, 2.7.4.22, 2.7.4.4
   ATP + UMP <-> ADP + UDP  (cytosol)
   Genes: g.216519.CDS.722 or g.216519.CDS.626 or g.216519.CDS.3375

48. ITPcytidine 5-phosphotransferase (CYTDK3)
   Cytidine + ITP(3-) -> CMP + proton + IDP(3-)  (cytosol)
   Genes: g.216519.CDS.901

49. Nucleoside-Diphosphate Kinase (ATP:IDP) (NDPK9), EC 2.7.4.6
   ATP + IDP(3-) <-> ADP + ITP(3-)  (cytosol)
   Genes: g.216519.CDS.1919

50. Deoxyadenosine Kinase (DADNK), EC 2.7.1.145, 2.7.1.74, 2.7.1.76
   ATP + 2-deoxyadenosine -> ADP + dAMP(2-) + proton  (cytosol)
   Genes: g.216519.CDS.1469 and g.216519.CDS.1469

51. 5-Nucleotidase (dAMP) (NTD6), EC 3.1.3.5, 3.1.3.89
   dAMP(2-) + Water -> 2-deoxyadenosine + hydrogenphosphate  (cytosol)
   Genes: g.216519.CDS.3754

Genes: g.216519.CDS.626, g.216519.CDS.3018, g.216519.CDS.3021, g.216519.CDS.3165, g.216519.CDS.2803, g.216519.CDS.1221, g.216519.CDS.2157, g.216519.CDS.1207, g.216519.CDS.1254, g.216519.CDS.1229, g.216519.CDS.1370, g.216519.CDS.2842, g.216519.CDS.2393, g.216519.CDS.1553, g.216519.CDS.1658, g.216519.CDS.600, g.216519.CDS.901, g.216519.CDS.1469, g.216519.CDS.3603, g.216519.CDS.3375, g.216519.CDS.1226, g.216519.CDS.2079, g.216519.CDS.1655, g.216519.CDS.1511, g.216519.CDS.3307, g.216519.CDS.1919, g.216519.CDS.3754, g.216519.CDS.3687, g.216519.CDS.3779, g.216519.CDS.1083, g.216519.CDS.1276, g.216519.CDS.1031, g.216519.CDS.1146, g.216519.CDS.1223, g.216519.CDS.1488, g.216519.CDS.1478, g.216519.CDS.3178, g.216519.CDS.722, g.216519.CDS.3750